A KEGG organism pathway
Organism: Salmonella enterica subsp. enterica serovar Enteritidis EC20090332 (Prokaryotes > Bacteria > Enterobacteria > Salmonella)
The steps and any description are KEGG's general ones. This genome's genes are matched to them by orthology.

## Genes
folA (AU39_00435): dihydrofolate reductase [K00287; EC 1.5.1.3]
metH (AU39_20595): methionine synthase [K00548; EC 2.1.1.13]
AU39_14455: thymidylate synthase [K00560; EC 2.1.1.45]
AU39_12855: serine hydroxymethyltransferase [K00600; EC 2.1.2.1]
glyA (AU39_20175): serine hydroxymethyltransferase [K00600; EC 2.1.2.1]
AU39_14765: 5-formyltetrahydrofolate cyclo-ligase [K01934; EC 6.3.3.2]

The pathway described above: Folate transport and metabolism - Salmonella enterica subsp. enterica serovar Enteritidis EC20090332
KEGG pathway senv04981
Class: Organismal Systems > Digestive system
